Pathway: Metabolic pathways - Arthrobacter sp. ERGS1:01 (part 7 of 7)
KEGG pathway are01100
Organism: Arthrobacter sp. ERGS1:01 (Prokaryotes > Bacteria > Actinomycetota > Arthrobacter)
Genes are placed on KEGG's reference pathway by orthology. The organism may not use every step.

## Further reactions
* Melibiose <=> D-Glucose. Melibiose + H2O <=> D-Galactose + D-Glucose (R01101, EC 3.2.1.22). Catalysed by alpha-galactosidase: AL755_09715, AL755_18495.
* Stachyose <=> D-Gal alpha 1->6D-Gal alpha 1->6D-Glucose. Stachyose + H2O <=> D-Gal alpha 1->6D-Gal alpha 1->6D-Glucose + D-Fructose (R03635, EC 3.2.1.26). Catalysed by beta-fructofuranosidase: AL755_09910, AL755_20615.
* D-Gal alpha 1->6D-Gal alpha 1->6D-Glucose <=> D-Galactose. D-Gal alpha 1->6D-Gal alpha 1->6D-Glucose + H2O <=> D-Galactose + Melibiose (R05549, EC 3.2.1.22). Catalysed by alpha-galactosidase: AL755_09715, AL755_18495.
* Raffinose <=> Stachyose. Stachyose + H2O <=> Raffinose + D-Galactose (R03634, EC 3.2.1.22). Catalysed by alpha-galactosidase: AL755_09715, AL755_18495.
* sn-Glycerol 3-phosphate <=> Glycerol. sn-Glycerol 3-phosphate + H2O <=> Glycerol + Orthophosphate (R00841, EC 3.1.3.21). Catalysed by glycerol-1-phosphatase: AL755_07810.
* sn-Glycerol 3-phosphate <=> Glycerone phosphate. sn-Glycerol 3-phosphate + NAD+ <=> Glycerone phosphate + NADH + H+ (R00842, EC 1.1.1.94). Catalysed by glycerol-3-phosphate dehydrogenase (NAD(P)+): AL755_15070.
* sn-Glycerol 3-phosphate <=> Glycerone phosphate. sn-Glycerol 3-phosphate + NADP+ <=> Glycerone phosphate + NADPH + H+ (R00844, EC 1.1.1.94). Catalysed by glycerol-3-phosphate dehydrogenase (NAD(P)+): AL755_15070.
* sn-Glycerol 3-phosphate <=> Glycerol. ATP + Glycerol <=> ADP + sn-Glycerol 3-phosphate (R00847, EC 2.7.1.30). Catalysed by glycerol kinase: glpK (AL755_12300).
* sn-Glycerol 3-phosphate <=> Glycerone phosphate. sn-Glycerol 3-phosphate + FAD <=> Glycerone phosphate + FADH2 (R00848, EC 1.1.5.3). Catalysed by glycerol-3-phosphate dehydrogenase: AL755_05880, AL755_12310, AL755_18265.
* Acylglycerone phosphate <=> O-Alkylglycerone phosphate. Acylglycerone phosphate + Long-chain alcohol <=> O-Alkylglycerone phosphate + Long-chain acid anion (R04311, EC 2.5.1.26). Catalysed by alkyldihydroxyacetonephosphate synthase: AL755_05870.
* 1,2-Diacyl-sn-glycerol <=> Phosphatidate. ATP + 1,2-Diacyl-sn-glycerol <=> ADP + Phosphatidate (R02240, EC 2.7.1.107). Catalysed by diacylglycerol kinase (ATP): AL755_13440, AL755_16555.
* N-Acetyl-D-glucosamine 6-phosphate <=> D-Glucosamine 6-phosphate. N-Acetyl-D-glucosamine 6-phosphate + H2O <=> D-Glucosamine 6-phosphate + Acetate (R02059, EC 3.5.1.25). Catalysed by N-acetylglucosamine-6-phosphate deacetylase: AL755_15635.
* N-Acetyl-D-glucosamine 6-phosphate <=> N-Acetyl-D-mannosamine 6-phosphate (R02087, EC 5.1.3.9). Catalysed by N-acylglucosamine-6-phosphate 2-epimerase: AL755_02350.
* N-Acetyl-D-glucosamine 6-phosphate <=> N-Acetylmuramic acid 6-phosphate. (R)-Lactate + N-Acetyl-D-glucosamine 6-phosphate <=> N-Acetylmuramic acid 6-phosphate + H2O (R08555, EC 4.2.1.126). Catalysed by N-acetylmuramic acid 6-phosphate etherase: AL755_05350.
* 1-Aminocyclopropane-1-carboxylate <=> 2-Oxobutanoate. 1-Aminocyclopropane-1-carboxylate + H2O <=> 2-Oxobutanoate + Ammonia (R00997, EC 3.5.99.7). Catalysed by 1-aminocyclopropane-1-carboxylate deaminase: AL755_01725.
* Lactosylceramide <=> Globotriaosylceramide. H2O + Globotriaosylceramide <=> D-Galactose + Lactosylceramide (R05961, EC 3.2.1.22). Catalysed by alpha-galactosidase: AL755_09715, AL755_18495.
* Globotriaosylceramide <=> Globoside. H2O + Globoside <=> N-Acetyl-D-galactosamine + Globotriaosylceramide (R05963, EC 3.2.1.52). Catalysed by hexosaminidase: AL755_05045, AL755_07895, AL755_15120, AL755_20995, AL755_21000.
* GM3 <=> GM2. GM2 + H2O <=> GM3 + N-Acetyl-D-galactosamine (R06004, EC 3.2.1.52). Catalysed by hexosaminidase: AL755_05045, AL755_07895, AL755_15120, AL755_20995, AL755_21000.
* CDP-diacylglycerol <=> Phosphatidylglycerophosphate. CDP-diacylglycerol + sn-Glycerol 3-phosphate <=> CMP + Phosphatidylglycerophosphate (R01801, EC 2.7.8.5). Catalysed by CDP-diacylglycerol---glycerol-3-phosphate 3-phosphatidyltransferase: AL755_07405, AL755_12590.
* CDP-diacylglycerol + Phosphatidylglycerol <=> Cardiolipin. Phosphatidylglycerol + CDP-diacylglycerol <=> Cardiolipin + CMP (R02030, EC 2.7.8.41). Catalysed by cardiolipin synthase (CMP-forming): AL755_07005.
* Cardiolipin <=> Phosphatidylglycerol. 2 Phosphatidylglycerol <=> Cardiolipin + Glycerol (R07390, EC 2.7.8.-). Catalysed by cardiolipin synthase A/B: AL755_16730, AL755_20570.
* D-Glucose 6-phosphate <=> D-Glucose. ATP + D-Glucose <=> ADP + D-Glucose 6-phosphate (R00299, EC 2.7.1.2). Catalysed by glucokinase: AL755_02355, AL755_05180, AL755_06730, AL755_08155.
* D-Glucose 6-phosphate <=> 1D-myo-Inositol 3-phosphate (R07324, EC 5.5.1.4). Catalysed by myo-inositol-1-phosphate synthase: AL755_18525.
* D-Ornithine <=> D-Arginine. D-Arginine + H2O <=> D-Ornithine + Urea (R02458, EC 3.5.3.10). Catalysed by guanidinobutyrase / D-arginase: AL755_04920, AL755_17820.
* Lactosylceramide sulfate <=> Gangliotriaosylceramide-II3 sulfate. Gangliotriaosylceramide-II3 sulfate + H2O <=> Lactosylceramide sulfate + N-Acetyl-D-galactosamine (R12963, EC 3.2.1.52). Catalysed by hexosaminidase: AL755_05045, AL755_07895, AL755_15120, AL755_20995, AL755_21000.
* Cys-Gly <=> Glycine + L-Cysteine. Cys-Gly + H2O <=> L-Cysteine + Glycine (R00899, EC 3.4.11.1, 3.4.11.2). Catalysed by leucyl aminopeptidase: AL755_08685, AL755_13755; aminopeptidase N: AL755_11615, AL755_13015.
* R-S-Cysteinylglycine <=> S-Substituted L-cysteine. R-S-Cysteinylglycine + H2O <=> S-Substituted L-cysteine + Glycine (R04951, EC 3.4.11.1, 3.4.11.2). Catalysed by leucyl aminopeptidase: AL755_08685, AL755_13755; aminopeptidase N: AL755_11615, AL755_13015.
* Glutathione disulfide <=> Glutathione. Hydrogen peroxide + 2 Glutathione <=> Glutathione disulfide + 2 H2O (R00274, EC 1.11.1.9). Catalysed by glutathione peroxidase: AL755_01610.
* L-Fucose <=> L-Fucono-1,5-lactone. L-Fucose + NAD+ <=> L-Fucono-1,5-lactone + NADH + H+ (R08926, EC 1.1.1.122). Catalysed by D-threo-aldose 1-dehydrogenase: AL755_02490.
* L-Fucono-1,5-lactone <=> L-Fuconate. L-Fucono-1,5-lactone + H2O <=> L-Fuconate (R10689, EC 3.1.1.120). Catalysed by L-fucono-1,5-lactonase: AL755_02495.
* Nitroalkane <=> Nitrite. Ethylnitronate + Oxygen + Reduced FMN <=> Acetaldehyde + Nitrite + FMN + H2O (R00025, EC 1.13.12.16). Catalysed by nitronate monooxygenase: AL755_17455.
* 4-Carboxy-4-hydroxy-2-oxoadipate <=> Oxaloacetate. 4-Carboxy-4-hydroxy-2-oxoadipate <=> Oxaloacetate + Pyruvate (R00350, EC 4.1.3.17). Catalysed by 4-hydroxy-4-methyl-2-oxoglutarate aldolase: AL755_21150.
* 4-Hydroxy-2-oxoglutarate <=> Glyoxylate. 4-Hydroxy-2-oxoglutarate <=> Pyruvate + Glyoxylate (R00470, EC 4.1.3.42). Catalysed by 2-dehydro-3-deoxyphosphogluconate aldolase / (4S)-4-hydroxy-2-oxoglutarate aldolase: AL755_07880.
* L-Asparagine <=> L-Aspartate. L-Asparagine + H2O <=> L-Aspartate + Ammonia (R00485, EC 3.5.1.1). Catalysed by L-asparaginase: AL755_17835.
* L-Asparagine <=> L-Aspartate. ATP + L-Aspartate + L-Glutamine + H2O <=> AMP + Diphosphate + L-Asparagine + L-Glutamate (R00578, EC 6.3.5.4). Catalysed by asparagine synthase (glutamine-hydrolysing): AL755_12575.
* ITP <=> IMP. ITP + H2O <=> IMP + Diphosphate (R00720, EC 3.6.1.66). Catalysed by XTP/dITP diphosphohydrolase: AL755_15520.
* ITP <=> IDP. ATP + IDP <=> ADP + ITP (R00722, EC 2.7.4.6). Catalysed by nucleoside-diphosphate kinase: AL755_12900.
* Ethanol <=> Acetaldehyde. Ethanol + NADP+ <=> Acetaldehyde + NADPH + H+ (R00746, EC 1.1.1.2). Catalysed by alcohol dehydrogenase (NADP+): AL755_15900.
* Mannitol <=> D-Fructose. Mannitol + NAD+ <=> D-Fructose + NADH + H+ (R00868, EC 1.1.1.67). Catalysed by mannitol 2-dehydrogenase: AL755_17935, AL755_21380.
* D-Sorbitol <=> D-Fructose. D-Sorbitol + NAD+ <=> D-Fructose + NADH + H+ (R00875, EC 1.1.1.14). Catalysed by L-iditol 2-dehydrogenase: AL755_21420.
* Dolichyl phosphate D-mannose <=> GDP-mannose + Dolichyl phosphate. GDP-mannose + Dolichyl phosphate <=> GDP + Dolichyl phosphate D-mannose (R01009, EC 2.4.1.83). Catalysed by dolichol-phosphate mannosyltransferase: AL755_11865.
* D-Ribose <=> D-Ribose 5-phosphate. ATP + D-Ribose <=> ADP + D-Ribose 5-phosphate (R01051, EC 2.7.1.15). Catalysed by ribokinase: AL755_00790, AL755_03025, AL755_07570.
* O-Acetyl-L-homoserine <=> L-Homocysteine. O-Acetyl-L-homoserine + Hydrogen sulfide <=> L-Homocysteine + Acetate (R01287, EC 2.5.1.49). Catalysed by O-acetylhomoserine (thiol)-lyase: AL755_06785.
* D-Xylose <=> D-Xylulose (R01432, EC 5.3.1.5). Catalysed by xylose isomerase: AL755_09855.
* Deoxycytidine <=> dCMP. dCMP + H2O <=> Deoxycytidine + Orthophosphate (R01664, EC 3.1.3.5). Catalysed by 5'-nucleotidase: AL755_01415.
* Pyridoxal <=> Pyridoxine. Pyridoxine + NADP+ <=> Pyridoxal + NADPH + H+ (R01708, EC 1.1.1.65). Catalysed by pyridoxine 4-dehydrogenase: AL755_05090.
* (R)-S-Lactoylglutathione <=> (R)-Lactate. (R)-S-Lactoylglutathione + H2O <=> Glutathione + (R)-Lactate (R01736, EC 3.1.2.6). Catalysed by hydroxyacylglutathione hydrolase: AL755_07650.
* O-Acetyl-L-homoserine <=> L-Homoserine. Acetyl-CoA + L-Homoserine <=> CoA + O-Acetyl-L-homoserine (R01776, EC 2.3.1.31). Catalysed by homoserine O-acetyltransferase/O-succinyltransferase: AL755_06790.
* O-Acetyl-L-homoserine <=> L-Homocysteine. O-Acetyl-L-homoserine + Thiosulfate + Thioredoxin + H+ <=> L-Homocysteine + Sulfite + Thioredoxin disulfide + Acetate (R02026). Catalysed by cystathionine gamma-synthase: AL755_02625, AL755_19180; O-acetylhomoserine (thiol)-lyase: AL755_06785.
* Imidazole-4-acetaldehyde <=> Imidazole-4-acetate. Imidazole-4-acetaldehyde + NAD+ + H2O <=> Imidazole-4-acetate + NADH + H+ (R04065, EC 1.2.1.3). Catalysed by aldehyde dehydrogenase (NAD+): AL755_04085, AL755_12735.
* Nicotinamide-beta-riboside <=> Nicotinamide. Nicotinamide-beta-riboside + Orthophosphate <=> Nicotinamide + alpha-D-Ribose 1-phosphate (R02294, EC 2.4.2.1). Catalysed by purine-nucleoside phosphorylase: AL755_06320.
* Nicotinamide-beta-riboside <=> Nicotinamide D-ribonucleotide. Nicotinamide D-ribonucleotide + H2O <=> Nicotinamide-beta-riboside + Orthophosphate (R02323, EC 3.1.3.5). Catalysed by 5'-nucleotidase: AL755_01415.
* Nicotinamide D-ribonucleotide <=> NAD+. NAD+ + H2O <=> AMP + Nicotinamide D-ribonucleotide (R00103, EC 3.6.1.22). Catalysed by NAD+ diphosphatase: AL755_16780.
* Nicotinamide D-ribonucleotide <=> NAD+. ATP + Nicotinamide D-ribonucleotide <=> Diphosphate + NAD+ (R00137, EC 2.7.7.18). Catalysed by nicotinate-nucleotide adenylyltransferase: AL755_12850.
* L-Rhamnose <=> L-Rhamnulose (R02437, EC 5.3.1.14). Catalysed by L-rhamnose isomerase / sugar isomerase: AL755_10325.
* L-Rhamnulose <=> L-Rhamnulose 1-phosphate. ATP + L-Rhamnulose <=> ADP + L-Rhamnulose 1-phosphate (R03014, EC 2.7.1.5). Catalysed by rhamnulokinase: AL755_10335.
* 2,4-Diketo-3-deoxy-L-fuconate <=> (S)-Lactate. 2,4-Diketo-3-deoxy-L-fuconate + H2O <=> (S)-Lactate + Pyruvate (R10691, EC 3.7.1.26). Catalysed by 2,4-didehydro-3-deoxy-L-rhamnonate hydrolase: AL755_02470.
* Deoxycytidine <=> Deoxyuridine. Deoxycytidine + H2O <=> Deoxyuridine + Ammonia (R02485, EC 3.5.4.5). Catalysed by cytidine deaminase: AL755_05585.
* Deoxyuridine <=> dUMP. ATP + Deoxyuridine <=> ADP + dUMP (R02099, EC 2.7.1.21). Catalysed by thymidine kinase: AL755_01360.
* Deoxyuridine <=> dUMP. dUMP + H2O <=> Deoxyuridine + Orthophosphate (R02102, EC 3.1.3.5). Catalysed by 5'-nucleotidase: AL755_01415.
* Deoxyuridine <=> Uracil. Deoxyuridine + Orthophosphate <=> Uracil + 2-Deoxy-D-ribose 1-phosphate (R02484, EC 2.4.2.4, 2.4.2.1). Catalysed by thymidine phosphorylase: AL755_05590; purine-nucleoside phosphorylase: AL755_06320.
* (R)-Lactaldehyde <=> Methylglyoxal. (R)-Lactaldehyde + NAD+ <=> Methylglyoxal + NADH + H+ (R02527, EC 1.1.1.79). Catalysed by glyoxylate/hydroxypyruvate reductase: AL755_14445.
* 2-Deoxy-D-ribose 5-phosphate <=> D-Glyceraldehyde 3-phosphate. 2-Deoxy-D-ribose 5-phosphate <=> D-Glyceraldehyde 3-phosphate + Acetaldehyde (R01066, EC 4.1.2.4). Catalysed by deoxyribose-phosphate aldolase: AL755_06290.
* 2-Deoxy-D-ribose 5-phosphate <=> Deoxyribose. 2-Deoxy-D-ribose 5-phosphate + ADP <=> Deoxyribose + ATP (R02750, EC 2.7.1.15). Catalysed by ribokinase: AL755_00790, AL755_03025, AL755_07570.
* 3-Oxoacyl-[acyl-carrier protein] <=> (3R)-3-Hydroxyacyl-[acyl-carrier protein]. (3R)-3-Hydroxyacyl-[acyl-carrier protein] + NADP+ <=> 3-Oxoacyl-[acyl-carrier protein] + NADPH + H+ (R02767, EC 1.1.1.100). Catalysed by 3-oxoacyl-[acyl-carrier protein] reductase: AL755_01395, AL755_04095, AL755_11565, AL755_11665, fabG, AL755_19150.
* UDP-N-acetylmuramoyl-L-alanine <=> UDP-N-acetylmuramoyl-L-alanyl-D-glutamate. ATP + UDP-N-acetylmuramoyl-L-alanine + D-Glutamate <=> ADP + Orthophosphate + UDP-N-acetylmuramoyl-L-alanyl-D-glutamate (R02783, EC 6.3.2.9). Catalysed by UDP-N-acetylmuramoylalanine--D-glutamate ligase: murD (AL755_08250).
* UDP-N-acetylmuramoyl-L-alanyl-gamma-D-glutamyl-L-lysine <=> UDPMurNAc(oyl-L-Ala-D-gamma-Glu-L-Lys-D-Ala-D-Ala). ATP + UDP-N-acetylmuramoyl-L-alanyl-gamma-D-glutamyl-L-lysine + D-Alanyl-D-alanine <=> ADP + Orthophosphate + UDPMurNAc(oyl-L-Ala-D-gamma-Glu-L-Lys-D-Ala-D-Ala) (R04573, EC 6.3.2.10). Catalysed by UDP-N-acetylmuramoyl-tripeptide--D-alanyl-D-alanine ligase: AL755_08240.
* UDPMurNAc(oyl-L-Ala-D-gamma-Glu-L-Lys-D-Ala-D-Ala) <=> MurAc(oyl-L-Ala-D-gamma-Glu-L-Lys-D-Ala-D-Ala)-diphospho-undecaprenol. UDPMurNAc(oyl-L-Ala-D-gamma-Glu-L-Lys-D-Ala-D-Ala) + di-trans,poly-cis-Undecaprenyl phosphate <=> UMP + MurAc(oyl-L-Ala-D-gamma-Glu-L-Lys-D-Ala-D-Ala)-diphospho-undecaprenol (R05629, EC 2.7.8.13). Catalysed by phospho-N-acetylmuramoyl-pentapeptide-transferase: AL755_08245.
* MurAc(oyl-L-Ala-D-gamma-Glu-L-Lys-D-Ala-D-Ala)-diphospho-undecaprenol <=> Undecaprenyl-diphospho-N-acetylmuramoyl-(N-acetylglucosamine)-L-alanyl-gamma-D-glutamyl-L-lysyl-D-alanyl-D-alanine. MurAc(oyl-L-Ala-D-gamma-Glu-L-Lys-D-Ala-D-Ala)-diphospho-undecaprenol + UDP-N-acetyl-alpha-D-glucosamine <=> Undecaprenyl-diphospho-N-acetylmuramoyl-(N-acetylglucosamine)-L-alanyl-gamma-D-glutamyl-L-lysyl-D-alanyl-D-alanine + UDP (R05662, EC 2.4.1.227). Catalysed by UDP-N-acetylglucosamine--N-acetylmuramyl-(pentapeptide) pyrophosphoryl-undecaprenol N-acetylglucosamine transferase: AL755_08260, AL755_12745.
* Undecaprenyl-diphospho-N-acetylmuramoyl-(N-acetylglucosamine)-L-alanyl-gamma-D-glutamyl-L-lysyl-D-alanyl-D-alanine <=> Undecaprenyl-diphospho-N-acetylmuramoyl-(N-acetylglucosamine)-L-alanyl-gamma-D-glutamyl-L-lysyl-(L-alanyl)-D-alanyl-D-alanine. L-Alanyl-tRNA + Undecaprenyl-diphospho-N-acetylmuramoyl-(N-acetylglucosamine)-L-alanyl-gamma-D-glutamyl-L-lysyl-D-alanyl-D-alanine <=> tRNA(Ala) + Undecaprenyl-diphospho-N-acetylmuramoyl-(N-acetylglucosamine)-L-alanyl-gamma-D-glutamyl-L-lysyl-(L-alanyl)-D-alanyl-D-alanine (R08779, EC 2.3.2.10). Catalysed by serine/alanine adding enzyme: AL755_04505.
* XTP <=> Xanthosine 5'-phosphate. XTP + H2O <=> Xanthosine 5'-phosphate + Diphosphate (R02720, EC 3.6.1.66). Catalysed by XTP/dITP diphosphohydrolase: AL755_15520.
* Pantetheine <=> Pantetheine 4'-phosphate. ATP + Pantetheine <=> ADP + Pantetheine 4'-phosphate (R02971, EC 2.7.1.33). Catalysed by type I pantothenate kinase: AL755_18555.
* UDP-N-acetylmuramoyl-L-alanine <=> UDP-N-acetylmuramate. ATP + UDP-N-acetylmuramate + L-Alanine <=> ADP + Orthophosphate + UDP-N-acetylmuramoyl-L-alanine (R03193, EC 6.3.2.8). Catalysed by UDP-N-acetylmuramate--alanine ligase: AL755_08265.
* O-Acetyl-L-homoserine <=> L-Cystathionine. O-Acetyl-L-homoserine + L-Cysteine <=> L-Cystathionine + Acetate (R03217, EC 2.5.1.48). Catalysed by cystathionine gamma-synthase: AL755_02625, AL755_19180.
* 4-Trimethylammoniobutanal <=> 4-Trimethylammoniobutanoate. 4-Trimethylammoniobutanal + NAD+ + H2O <=> 4-Trimethylammoniobutanoate + NADH + H+ (R03283, EC 1.2.1.3). Catalysed by aldehyde dehydrogenase (NAD+): AL755_04085, AL755_12735.
* 2-Carboxy-2,5-dihydro-5-oxofuran-2-acetate <=> 2-Oxo-2,3-dihydrofuran-5-acetate. 2-Carboxy-2,5-dihydro-5-oxofuran-2-acetate <=> 2-Oxo-2,3-dihydrofuran-5-acetate + CO2 (R03470, EC 4.1.1.44). Catalysed by 4-carboxymuconolactone decarboxylase: AL755_09020, AL755_11730.
* Carbamate <=> Carbamoyl phosphate. ATP + Carbamate <=> ADP + Carbamoyl phosphate (R01395, EC 6.3.5.5). Catalysed by carbamoyl-phosphate synthase large subunit: carB; carbamoyl-phosphate synthase small subunit: AL755_12395.
* D-Allose 6-phosphate <=> D-Allulose 6-phosphate (R09030, EC 5.3.1.6). Catalysed by ribose 5-phosphate isomerase B: AL755_02240, AL755_13000.
* L-Selenocysteine <=> L-Alanine + Hydrogen selenide. L-Selenocysteine + Reduced acceptor <=> Hydrogen selenide + L-Alanine + Acceptor (R03599, EC 4.4.1.16). Catalysed by cysteine desulfurase / selenocysteine lyase: AL755_06165.
* 2-Dehydro-3-deoxy-L-fuconate <=> L-Fuconate. L-Fuconate <=> 2-Dehydro-3-deoxy-L-fuconate + H2O (R03688, EC 4.2.1.68). Catalysed by L-fuconate dehydratase: AL755_02475.
* Aminoacetone <=> Methylglyoxal. Aminoacetone + H2O + Oxygen <=> Methylglyoxal + Ammonia + Hydrogen peroxide (R02529, EC 1.4.3.21). Catalysed by primary-amine oxidase: tynA, AL755_03955, AL755_05495, AL755_13940.
* Phylloquinone <=> Phylloquinol. Phylloquinone + NADH + H+ <=> Phylloquinol + NAD+ (R03816, EC 1.6.5.2). Catalysed by NAD(P)H dehydrogenase (quinone): AL755_04935, AL755_13675.
* Glutaminyl-tRNA <=> L-Glutamyl-tRNA(Gln). Glutaminyl-tRNA + L-Glutamate + Orthophosphate + ADP <=> L-Glutamyl-tRNA(Gln) + L-Glutamine + ATP + H2O (R03905, EC 6.3.5.7). Catalysed by aspartyl-tRNA(Asn)/glutamyl-tRNA(Gln) amidotransferase subunit A: AL755_06625; aspartyl-tRNA(Asn)/glutamyl-tRNA(Gln) amidotransferase subunit B: AL755_06630; aspartyl-tRNA(Asn)/glutamyl-tRNA(Gln) amidotransferase subunit C: AL755_06620.
* 3-Hydroxyisovaleryl-CoA <=> 3-Methylcrotonyl-CoA. 3-Hydroxyisovaleryl-CoA <=> 3-Methylcrotonyl-CoA + H2O (R04137, EC 4.2.1.17). Catalysed by 3-hydroxyacyl-CoA dehydrogenase / enoyl-CoA hydratase / 3-hydroxybutyryl-CoA epimerase: AL755_16700.
* Globoside <=> alpha-D-Galactosyl-(1->4)-beta-D-galactosyl-(1->4)-beta-D-glucosyl-(1<->1)-ceramide. alpha-D-Galactosyl-(1->4)-beta-D-galactosyl-(1->4)-beta-D-glucosyl-(1<->1)-ceramide + N-Acetyl-D-galactosamine <=> Globoside + H2O (R04184, EC 3.2.1.52). Catalysed by hexosaminidase: AL755_05045, AL755_07895, AL755_15120, AL755_20995, AL755_21000.
* alpha-D-Galactosyl-(1->4)-beta-D-galactosyl-(1->4)-beta-D-glucosyl-(1<->1)-ceramide <=> Lactosylceramide. alpha-D-Galactosyl-(1->4)-beta-D-galactosyl-(1->4)-beta-D-glucosyl-(1<->1)-ceramide + H2O <=> D-Galactose + Lactosylceramide (R03618, EC 3.2.1.22). Catalysed by alpha-galactosidase: AL755_09715, AL755_18495.
* (2S,3S)-3-Hydroxy-2-methylbutanoyl-CoA <=> 2-Methylacetoacetyl-CoA. (2S,3S)-3-Hydroxy-2-methylbutanoyl-CoA + NAD+ <=> 2-Methylacetoacetyl-CoA + NADH + H+ (R04203, EC 1.1.1.35). Catalysed by 3-hydroxyacyl-CoA dehydrogenase / enoyl-CoA hydratase / 3-hydroxybutyryl-CoA epimerase: AL755_16700.
* (2S,3S)-3-Hydroxy-2-methylbutanoyl-CoA <=> 2-Methylbut-2-enoyl-CoA. (2S,3S)-3-Hydroxy-2-methylbutanoyl-CoA <=> 2-Methylbut-2-enoyl-CoA + H2O (R04204, EC 4.2.1.17). Catalysed by 3-hydroxyacyl-CoA dehydrogenase / enoyl-CoA hydratase / 3-hydroxybutyryl-CoA epimerase: AL755_16700.
* 2-Methylbut-2-enoyl-CoA <=> (S)-2-Methylbutanoyl-CoA. (S)-2-Methylbutanoyl-CoA + Acceptor <=> 2-Methylbut-2-enoyl-CoA + Reduced acceptor (R03172, EC 1.3.8.5, 1.3.8.7). Catalysed by acyl-CoA dehydrogenase: AL755_01875, AL755_09670; short-chain 2-methylacyl-CoA dehydrogenase: AL755_07140.
* O-1-Alk-1-enyl-2-acyl-sn-glycero-3-phosphoethanolamine <=> 1-Alkenyl-2-acylglycerol. O-1-Alk-1-enyl-2-acyl-sn-glycero-3-phosphoethanolamine + H2O <=> 1-Alkenyl-2-acylglycerol + Ethanolamine phosphate (R07381, EC 3.1.4.3). Catalysed by phospholipase C: AL755_13850, AL755_13895.
* N-Acetyl-D-galactosaminyl-(N-acetylneuraminyl)-D-galactosyl-D-glucosylceramide <=> GM3. N-Acetyl-D-galactosaminyl-(N-acetylneuraminyl)-D-galactosyl-D-glucosylceramide + H2O <=> GM3 + N-Acetyl-D-galactosamine (R04586, EC 3.2.1.52). Catalysed by hexosaminidase: AL755_05045, AL755_07895, AL755_15120, AL755_20995, AL755_21000.
* GM3 <=> Lactosylceramide. Lactosylceramide + N-Acetylneuraminate <=> GM3 + H2O (R03491, EC 3.2.1.18). Catalysed by sialidase-1: AL755_01530, AL755_20445.
* Phenylpropanoate <=> cis-3-(Carboxy-ethyl)-3,5-cyclo-hexadiene-1,2-diol. Phenylpropanoate + Oxygen + NADH + H+ <=> cis-3-(Carboxy-ethyl)-3,5-cyclo-hexadiene-1,2-diol + NAD+ (R06782, EC 1.14.12.19). Catalysed by 3-phenylpropionate/trans-cinnamate dioxygenase ferredoxin reductase component: AL755_16535; 3-phenylpropionate/trans-cinnamate dioxygenase ferredoxin component: AL755_11465.
* 5-Hydroxyindoleacetaldehyde <=> 5-Hydroxyindoleacetate. 5-Hydroxyindoleacetaldehyde + NAD+ + H2O <=> 5-Hydroxyindoleacetate + H+ + NADH (R04903, EC 1.2.1.3). Catalysed by aldehyde dehydrogenase (NAD+): AL755_04085, AL755_12735.
* L-Selenocysteine <=> L-Selenocystathionine. O-Phosphorylhomoserine + L-Selenocysteine <=> L-Selenocystathionine + Orthophosphate (R04944, EC 2.5.1.48). Catalysed by cystathionine gamma-synthase: AL755_02625, AL755_19180.
* L-Selenocystathionine <=> Selenohomocysteine. L-Selenocystathionine + H2O <=> Selenohomocysteine + Ammonia + Pyruvate (R04941, EC 4.4.1.13). Catalysed by cysteine-S-conjugate beta-lyase: AL755_07550.
* Selenohomocysteine <=> L-Selenomethionine. Selenohomocysteine + 5-Methyltetrahydropteroyltri-L-glutamate <=> L-Selenomethionine + Tetrahydropteroyltri-L-glutamate (R09365, EC 2.1.1.14). Catalysed by 5-methyltetrahydropteroyltriglutamate--homocysteine methyltransferase: AL755_12760.
* L-Selenomethionine <=> Methaneselenol. L-Selenomethionine + H2O <=> Methaneselenol + Ammonia + 2-Oxobutanoate (R04770, EC 4.4.1.11). Catalysed by methionine-gamma-lyase: AL755_17470.
* L-Selenomethionine <=> Selenomethionyl-tRNA(Met). ATP + L-Selenomethionine + tRNA(Met) <=> AMP + Diphosphate + Selenomethionyl-tRNA(Met) (R04773, EC 6.1.1.10). Catalysed by methionyl-tRNA synthetase: AL755_15245.
* L-Selenocysteine <=> L-Selenocystathionine. O-Succinyl-L-homoserine + L-Selenocysteine <=> L-Selenocystathionine + Succinate (R04946, EC 2.5.1.48). Catalysed by cystathionine gamma-synthase: AL755_02625, AL755_19180.
* GA2 <=> Lactosylceramide. GA2 + H2O <=> Lactosylceramide + N-Acetyl-D-galactosamine (R03492, EC 3.2.1.52). Catalysed by hexosaminidase: AL755_05045, AL755_07895, AL755_15120, AL755_20995, AL755_21000.
* trans-3-Chloroacrylic acid <=> trans-3-Chloroallyl aldehyde. trans-3-Chloroallyl aldehyde + H2O <=> trans-3-Chloroacrylic acid + 2 H+ (R05237, EC 1.2.1.3). Catalysed by aldehyde dehydrogenase (NAD+): AL755_04085, AL755_12735.
* cis-3-Chloroacrylic acid <=> cis-3-Chloroallyl aldehyde. cis-3-Chloroallyl aldehyde + H2O <=> cis-3-Chloroacrylic acid + 2 H+ (R05238, EC 1.2.1.3). Catalysed by aldehyde dehydrogenase (NAD+): AL755_04085, AL755_12735.
* Chloroacetic acid <=> Chloroacetaldehyde. Chloroacetaldehyde + NAD+ + H2O <=> Chloroacetic acid + NADH + H+ (R05286, EC 1.2.1.3). Catalysed by aldehyde dehydrogenase (NAD+): AL755_04085, AL755_12735.
* Chloroacetic acid <=> Glycolate. Chloroacetic acid + H2O <=> Glycolate + Hydrochloric acid (R05287, EC 3.8.1.3). Catalysed by haloacetate dehalogenase: AL755_13505.
* Adipate semialdehyde <=> Adipate. Adipate semialdehyde + NADP+ + H2O <=> Adipate + NADPH + H+ (R05099, EC 1.2.1.4). Catalysed by NADP-dependent aldehyde dehydrogenase: AL755_00525.
* cis-2-Chloro-4-carboxymethylenebut-2-en-1,4-olide <=> 2-Chloromaleylacetate. cis-2-Chloro-4-carboxymethylenebut-2-en-1,4-olide + H2O <=> 2-Chloromaleylacetate (R05511, EC 3.1.1.45). Catalysed by carboxymethylenebutenolidase: AL755_17740.
* L-Allothreonine <=> Glycine. L-Allothreonine <=> Glycine + Acetaldehyde (R06171, EC 4.1.2.48). Catalysed by threonine aldolase: AL755_08945.
* (R)-Lipoate <=> Lipoyl-AMP. ATP + (R)-Lipoate <=> Diphosphate + Lipoyl-AMP (R07770, EC 6.3.1.20). Catalysed by lipoate---protein ligase: AL755_11600.
* 4-Fluoromuconolactone <=> 2-Maleylacetate. 4-Fluoromuconolactone + H2O <=> 2-Maleylacetate + Hydrofluoric acid (R08121, EC 3.1.1.45). Catalysed by carboxymethylenebutenolidase: AL755_17740.
* Linamarin <=> Acetone cyanohydrin. Linamarin + H2O <=> Acetone cyanohydrin + beta-D-Glucose (R10040, EC 3.2.1.21). Catalysed by beta-glucosidase: AL755_01155, AL755_02400, AL755_02405, AL755_04145, AL755_21640; beta-glucosidase: AL755_04155, AL755_18765.
* Propan-2-ol <=> Acetone. Propan-2-ol + NAD+ <=> Acetone + NADH + H+ (R10703, EC 1.1.1.-). Catalysed by alcohol dehydrogenase: AL755_09340.
* (S)-2-Aminobutanoate <=> 2-Oxobutanoate. (S)-2-Aminobutanoate + 2-Oxoglutarate <=> 2-Oxobutanoate + L-Glutamate (R10991, EC 2.6.1.42). Catalysed by branched-chain amino acid aminotransferase: AL755_04385, AL755_15165.
* (R)-Lipoate <=> Enzyme N6-(lipoyl)lysine. ATP + (R)-Lipoate + [Lipoyl-carrier protein]-L-lysine <=> Protein N6-(lipoyl)lysine + AMP + Diphosphate (R11143, EC 6.3.1.20). Catalysed by lipoate---protein ligase: AL755_11600.
* (R)-Lipoate <=> Lipoylprotein. ATP + (R)-Lipoate + Glycine cleavage system H <=> Lipoylprotein + AMP + Diphosphate (R12433, EC 6.3.1.20). Catalysed by lipoate---protein ligase: AL755_11600.
* Dihydrolipoate <=> Dihydrolipoyl-AMP. ATP + Dihydrolipoate <=> Dihydrolipoyl-AMP + Diphosphate (R12434). Catalysed by lipoate---protein ligase: AL755_11600.
* Daidzin <=> Daidzein. Daidzin + H2O <=> Daidzein + beta-D-Glucose (R13051, EC 3.2.1.21). Catalysed by beta-glucosidase: AL755_01155, AL755_02400, AL755_02405, AL755_04145, AL755_21640; beta-glucosidase: AL755_04155, AL755_18765.
* Acyl-[acyl-carrier protein] + Malonyl-[acyl-carrier protein] <=> 3-Oxoacyl-[acyl-carrier protein] + CO2 + Acyl-carrier protein (R02768, EC 2.3.1.179). Catalysed by 3-oxoacyl-[acyl-carrier-protein] synthase II: AL755_14520.

## Other genes on the map
* AL755_15695: ATP synthase subunit A [K02108]
* AL755_15685: ATP synthase F0F1 subunit B [K02109]
* AL755_15690: ATP synthase subunit C [K02110]
* AL755_15665: ATP F0F1 synthase subunit beta [K02112; EC 7.1.2.2, 7.2.2.1]
* AL755_15680: ATP synthase subunit delta [K02113]
* AL755_15660: ATP synthase F0F1 subunit epsilon [K02114]
* AL755_15670: ATP synthase F0F1 subunit gamma [K02115]
* AL755_12120: cytochrome C oxidase subunit I [K02274; EC 7.1.1.9]
* AL755_12125: cytochrome C oxidase subunit II [K02275; EC 7.1.1.9]
* AL755_12085: cytochrome B [K02276; EC 7.1.1.9]
* AL755_15585: glucosamine-6-phosphate deaminase [K02564; EC 3.5.99.6]
* AL755_08230: peptidoglycan glycosyltransferase [K03587; EC 3.4.16.4]
* AL755_05640: NADH dehydrogenase [K03885; EC 1.6.5.9]
* AL755_12090: cystathionine beta-lyase [K03889; EC 7.1.1.8]
* AL755_12095: ubiquinol-cytochrome C reductase [K03890; EC 7.1.1.8]
* AL755_12100: ubiquinol-cytochrome c reductase cytochrome b subunit [K03891; EC 7.1.1.8]
* AL755_22020: peptidoglycan glycosyltransferase [K05364]
* AL755_00720: hypothetical protein [K07259; EC 3.4.16.4, 3.4.21.-]
* AL755_06825: peptidase M15 [K07260; EC 3.4.17.14]
* AL755_16885: hypothetical protein [K07260; EC 3.4.17.14]
* AL755_18560: hypothetical protein [K07260; EC 3.4.17.14]
* AL755_17905: hypothetical protein [K18479; EC 5.3.1.31]
* AL755_12115: cytochrome C oxidase subunit IV [K27109; EC 7.1.1.9]

## Modules complete in this genome
* Valine/isoleucine biosynthesis, pyruvate => valine / 2-oxobutanoate => isoleucine (M00019)
* Serine biosynthesis, glycerate-3P => serine (M00020)
* Cysteine biosynthesis, serine => cysteine (M00021)
* Shikimate pathway, phosphoenolpyruvate + erythrose-4P => chorismate (M00022)
* GABA (gamma-Aminobutyrate) shunt (M00027)
* Tetrahydrofolate biosynthesis, GTP => THF (M00126)
* C10-C20 isoprenoid biosynthesis, bacteria (M00364)
* C10-C20 isoprenoid biosynthesis, archaea (M00365)
* Histidine biosynthesis, PRPP => histidine (M00026)
* Ornithine biosynthesis, glutamate => ornithine (M00028)
* Methionine degradation (M00035)
* De novo purine biosynthesis, PRPP + glutamine => IMP (M00048)
* Adenine ribonucleotide biosynthesis, IMP => ADP,ATP (M00049)
* Guanine ribonucleotide biosynthesis, IMP => GDP,GTP (M00050)
* Pyrimidine ribonucleotide biosynthesis, UMP => UDP/UTP,CDP/CTP (M00052)
* Deoxyribonucleotide biosynthesis, ADP/GDP/CDP/UDP => dATP/dGTP/dCTP/dUTP (M00053)
* beta-Oxidation, acyl-CoA synthesis (M00086)
* Glucuronate degradation, glucuronate => pyruvate + glyceraldehyde-3P (M00061)
* Formaldehyde assimilation, ribulose monophosphate pathway (M00345)
* Histidine degradation, histidine => N-formiminoglutamate => glutamate (M00045)
* Succinate dehydrogenase, prokaryotes (M00149)
* Citrate cycle, first carbon oxidation, oxaloacetate => 2-oxoglutarate (M00010)
* Citrate cycle, second carbon oxidation, 2-oxoglutarate => oxaloacetate (M00011)
* Glyoxylate cycle (M00012)
* Glycolysis, core module involving three-carbon compounds (M00002)
* Gluconeogenesis, oxaloacetate => fructose-6P (M00003)
* PRPP biosynthesis, ribose-5P => PRPP (M00005)
* Pentose phosphate pathway, oxidative phase, glucose-6P => ribulose-5P (M00006)
* Pentose phosphate pathway, non-oxidative phase, fructose-6P => ribose-5P (M00007)
* Citrate cycle (TCA cycle, Krebs cycle) (M00009)
* Lysine biosynthesis, succinyl-DAP pathway, aspartate => lysine (M00016)
* Methionine biosynthesis, aspartate => homoserine => methionine (M00017)
* Threonine biosynthesis, aspartate => homoserine => threonine (M00018)
* Coenzyme A biosynthesis, pantothenate => CoA (M00120)
* Biotin biosynthesis, pimeloyl-ACP/CoA => biotin (M00123)
* C5 isoprenoid biosynthesis, non-mevalonate pathway (M00096)
* Cytochrome bc1 complex respiratory unit (M00151)
* Cytochrome c oxidase, prokaryotes (M00155)
* UDP-Glc biosynthesis, Glc => UDP-Glc (M00549)
* Glycine cleavage system (M00621)
* Galactose degradation, Leloir pathway, galactose => alpha-D-glucose-1P (M00632)
* UDP-Gal biosynthesis, Gal => UDP-Gal (M00554)
* Isoleucine biosynthesis, threonine => 2-oxobutanoate => isoleucine (M00570)
* CAM (Crassulacean acid metabolism), dark (M00168)
* beta-Oxidation (M00087)
* Arginine biosynthesis, ornithine => arginine (M00844)
* Siroheme biosynthesis, glutamyl-tRNA => siroheme (M00846)
* dTDP-L-Rha biosynthesis, Glc-1P => dTDP-L-Rha (M00793)
* Pyrimidine deoxyribonucleotide biosynthesis, UDP => dTTP (M00938)
* Proline degradation, proline => glutamate (M00970)
* UDP-GlcNAc biosynthesis, prokaryotes, Fru-6P => UDP-GlcNAc (M00909)
* Pyridoxal phosphate biosynthesis, R5P + glyceraldehyde-3P + glutamine => pyridoxal-P (M00916)
* UDP-MurNAc biosynthesis, Fru-6P => UDP-MurNAc (M00995)
* UDP-Galf biosynthesis, UDP-Glc => UDP-Galf (M01004)
* Methylcitrate cycle (M00982)
* GDP-Man biosynthesis, Fru-6P => GDP-Man (M01000)

## Related pathways
* Glycolysis / Gluconeogenesis; Citrate cycle (TCA cycle); Pentose phosphate pathway; Pentose and glucuronate interconversions; Fructose and mannose metabolism; Galactose metabolism; Ascorbate and aldarate metabolism; Fatty acid biosynthesis; Fatty acid degradation; Ubiquinone and other terpenoid-quinone biosynthesis; Oxidative phosphorylation; Arginine biosynthesis; Purine metabolism; Pyrimidine metabolism; Alanine, aspartate and glutamate metabolism; Glycine, serine and threonine metabolism; Monobactam biosynthesis; Cysteine and methionine metabolism; Valine, leucine and isoleucine degradation; Valine, leucine and isoleucine biosynthesis; Lysine biosynthesis; Lysine degradation; Arginine and proline metabolism; Histidine metabolism; Tyrosine metabolism; Phenylalanine metabolism; Chlorocyclohexane and chlorobenzene degradation; Benzoate degradation; Fluorobenzoate degradation; Tryptophan metabolism; Phenylalanine, tyrosine and tryptophan biosynthesis; Novobiocin biosynthesis; beta-Alanine metabolism; Taurine and hypotaurine metabolism; Selenocompound metabolism; Cyanoamino acid metabolism; D-Amino acid metabolism; Glutathione metabolism; Starch and sucrose metabolism; Other glycan degradation; Other types of O-glycan biosynthesis; Mannose type O-glycan biosynthesis; Amino sugar and nucleotide sugar metabolism; Streptomycin biosynthesis; Polyketide sugar unit biosynthesis; Acarbose and validamycin biosynthesis; O-Antigen nucleotide sugar biosynthesis; Exopolysaccharide biosynthesis; Peptidoglycan biosynthesis; Teichoic acid biosynthesis; Glycerolipid metabolism; Inositol phosphate metabolism; Glycerophospholipid metabolism; Ether lipid metabolism; alpha-Linolenic acid metabolism; Sphingolipid metabolism; Pyruvate metabolism; Toluene degradation; Chloroalkane and chloroalkene degradation; Aminobenzoate degradation; Glyoxylate and dicarboxylate metabolism; Nitrotoluene degradation; Propanoate metabolism; Styrene degradation; Butanoate metabolism; C5-Branched dibasic acid metabolism; One carbon pool by folate; Methane metabolism; Carbon fixation by Calvin cycle; Other carbon fixation pathways; Thiamine metabolism; Riboflavin metabolism; Vitamin B6 metabolism; Nicotinate and nicotinamide metabolism; Pantothenate and CoA biosynthesis; Biotin metabolism; Lipoic acid metabolism; Folate biosynthesis; Porphyrin metabolism; Terpenoid backbone biosynthesis; Carotenoid biosynthesis; Pinene, camphor and geraniol degradation; Nitrogen metabolism; Sulfur metabolism; Caprolactam degradation; Degradation of flavonoids; Biosynthesis of various plant secondary metabolites; Biosynthesis of unsaturated fatty acids; Biosynthesis of siderophore group nonribosomal peptides
